# Taurine and hypotaurine metabolism - Geminocystis sp. NIES-3709
KEGG pathway gen00430
Organism: Geminocystis sp. NIES-3709 (Prokaryotes > Bacteria > Cyanobacteriota > Geminocystis)
The steps and any description are KEGG's general ones. This genome's genes are matched to them by orthology.
Class: Metabolism > Metabolism of other amino acids

[Reactions]
* Acetyl phosphate <=> Acetate. ATP + Acetate <=> ADP + Acetyl phosphate (R00315, EC 2.7.2.1). Catalysed by acetate kinase: GM3709_1165.
* Taurine => 5-L-Glutamyl-taurine. (5-L-Glutamyl)-peptide + Taurine <=> Peptide + 5-L-Glutamyl-taurine (R01687, EC 2.3.2.2). Catalysed by gamma-glutamyltranspeptidase / glutathione hydrolase: GM3709_1036.
* L-Alanine <=> Pyruvate. L-Alanine + NAD+ + H2O <=> Pyruvate + Ammonia + NADH + H+ (R00396, EC 1.4.1.1). Catalysed by alanine dehydrogenase: GM3709_2411.
